NT5006 (franciscozorrilla/melanie_screen_GEMs): Nucleotide Metabolism
Organism: an organism or community that the file does not name
5 reactions and 3 genes.
The model file names no subsystems; reactions are grouped by the subsystem or pathway that their identifiers have in BiGG, VMH, KEGG or MetaCyc, so a group may be only a fragment of its pathway.

- AMP + Inorganic triphosphate ⇌ ADP + Diphosphate in the cytosol. Adenylate kinase (Inorganic triphosphate) (EC 2.7.4.3), encoded by NZ_CP068170_1_3049.
- ATP + Ammonium + UTP → ADP + CTP + 2 H+ + Phosphate in the cytosol. CTP synthase  NH3 (EC 6.3.4.2), encoded by NZ_CP068170_1_3159.
- H+ + H2O + 5-Methylcytosine ⇌ Ammonium + Thymine in the cytosol. 5-Methylcytosine aminohydrolase (EC 3.5.4.1), encoded by NZ_CP068170_1_2658.
- Nicotinamide adenine dinucleotide phosphate → NMN + 3',5'-cyclic adenosine monophosphate-2'-phosphate in the cytosol. Nicotinamide adenine dinucleotide phosphate cyclase, no gene assigned.
- H2O + 3',5'-cyclic adenosine monophosphate-2'-phosphate → CAMP + H+ + Phosphate in the cytosol. 3',5'-cyclic adenylate-2'-phosphate 2'-phosphatase, no gene assigned.